R_gnavus (DriesClose/Validation-PaRMMoSaHN): testosterone and androsterone degradation to androstendione
Organism: an organism or community that the file does not name
7 reactions and 2 genes.

reaction | equation | compartment | EC | gene rule | PMID
Testosterone:NADP+ 17-oxidoreductase | NADP + Testosterone ⇌ H+ + NADPH + Androstenedione | cytosol | 1.1.1.64 | BPNJPA_00280 or BPNJPA_09320 | -
Androsterone:NAD+ oxidoreductase | NAD + Androsterone ⇌ H+ + NADH + Androstanedione | cytosol | 1.1.1.213 | BPNJPA_00280 | -
Androsterone:NADP+ oxidoreductase | NADP + Androsterone ⇌ H+ + NADPH + Androstanedione | cytosol | 1.1.1.213 | BPNJPA_00280 | -
3alpha,7alpha-Dihydroxy-5beta-cholestane:NAD+ oxidoreductase (B-specific) | NAD + 5beta-Cholestane-3alpha,7alpha-diol ⇌ H+ + NADH + 7alpha-Hydroxy-5beta-cholestan-3-one | cytosol | 1.1.1.213 | BPNJPA_00280 | -
3alpha,7alpha-Dihydroxy-5beta-cholestane:NADP+ oxidoreductase (B-specific) | NADP + 5beta-Cholestane-3alpha,7alpha-diol ⇌ H+ + NADPH + 7alpha-Hydroxy-5beta-cholestan-3-one | cytosol | 1.1.1.213 | BPNJPA_00280 | -
3alpha,7alpha,12alpha-Trihydroxy-5beta-cholestane:NAD+ oxidoreductase (B-specific) | NAD + 3alpha,7alpha,12alpha-Trihydroxycoprostane ⇌ H+ + NADH + 7alpha,12alpha-Dihydroxy-5beta-cholestan-3-one | cytosol | 1.1.1.213 | BPNJPA_00280 | -
3alpha,7alpha,12alpha-Trihydroxy-5beta-cholestane:NADP+ oxidoreductase (B-specific) | NADP + 3alpha,7alpha,12alpha-Trihydroxycoprostane ⇌ H+ + NADPH + 7alpha,12alpha-Dihydroxy-5beta-cholestan-3-one | cytosol | 1.1.1.213 | BPNJPA_00280 | -

Genes: BPNJPA_00280, BPNJPA_09320